AOryzifermentans (Anna-cell/mimeco): L-serine degradation
Organism: an organism or community that the file does not name
3 reactions and 1 gene.

1. L-serine ammonia-lyase (rxn00165_c0), EC 4.3.1.19, 4.2.1.16
   L-Serine => NH3 + Pyruvate  (cytosol)
   Genes: WP_035351562.1
   KEGG R00220, R00223; MetaNetX MNXR104339

2. L-Serine hydro-lyase (deaminating) (rxn00426_c0), EC 4.3.1.17, 4.2.1.13
   L-Serine <=> H2O + Dehydroalanine  (cytosol)
   Genes: WP_035351562.1
   KEGG R00590; MetaNetX MNXR104344

3. 2-Aminoacrylate aminohydrolase (rxn14245_c0), EC 4.3.1.17, 4.2.1.13
   H2O + Dehydroalanine => NH3 + Pyruvate  (cytosol)
   Genes: WP_035351562.1
   KEGG R08698; MetaNetX MNXR94778